Sulfur metabolism - Aeromonas sp. 1805
KEGG pathway aerz00920
Organism: Aeromonas sp. 1805 (Prokaryotes > Bacteria > other Gammaproteobacteria > Aeromonas)
Derived from the reference map by orthology, which does not show that the pathway is active here.
Class: Metabolism > Energy metabolism

Assimilatory sulfate reduction, sulfate => H2S (module M00176, complete in this genome)
1) Sulfate <=> Adenylyl sulfate. ATP + Sulfate <=> Diphosphate + Adenylyl sulfate (R00529, EC 2.7.7.4). Catalysed by sulfate adenylyltransferase subunit 1: cysN (E5E96_03330); sulfate adenylyltransferase subunit 2: cysD (E5E96_03335).
2) Adenylyl sulfate => 3'-Phosphoadenylyl sulfate. ATP + Adenylyl sulfate <=> ADP + 3'-Phosphoadenylyl sulfate (R00509, EC 2.7.1.25). Catalysed by adenylylsulfate kinase: cysC (E5E96_03320).
3) 3'-Phosphoadenylyl sulfate => Sulfite. Thioredoxin + 3'-Phosphoadenylyl sulfate <=> Thioredoxin disulfide + Sulfite + Adenosine 3',5'-bisphosphate (R02021, EC 1.8.4.8). Catalysed by phosphoadenosine phosphosulfate reductase: E5E96_02375.
4) Sulfite <=> Hydrogen sulfide. Hydrogen sulfide + 3 NADP+ + 3 H2O <=> Sulfite + 3 NADPH + 3 H+ (R00858, EC 1.8.1.2). Catalysed by sulfite reductase (NADPH) flavoprotein alpha-component: E5E96_02365; sulfite reductase (NADPH) hemoprotein beta-component: cysI (E5E96_02370).

Cysteine biosynthesis, serine => cysteine (module M00021, complete in this genome)
1) L-Serine => O-Acetyl-L-serine. L-Serine + Acetyl-CoA <=> O-Acetyl-L-serine + CoA (R00586, EC 2.3.1.30). Catalysed by serine O-acetyltransferase: cysE (E5E96_08175).
2) O-Acetyl-L-serine + Hydrogen sulfide => L-Cysteine. O-Acetyl-L-serine + Hydrogen sulfide <=> L-Cysteine + Acetate (R00897, EC 2.5.1.47). Catalysed by cysteine synthase: cysK (E5E96_00680).

Further reactions
* 3-(Methylthio)propanoate => 3-(Methylthio)propanoyl-CoA. ATP + 3-(Methylthio)propanoate + CoA <=> AMP + Diphosphate + 3-(Methylthio)propanoyl-CoA (R10820, EC 6.2.1.44). Catalysed by 3-(methylthio)propionyl---CoA ligase: E5E96_19075.
* Hydrogen sulfide => Sulfur. Hydrogen sulfide + 2 Ferricytochrome c <=> Sulfur + 2 Ferrocytochrome c + 2 H+ (R09499, EC 1.8.2.3). Catalysed by cytochrome subunit of sulfide dehydrogenase: E5E96_22080.
* 3'-Phosphoadenylyl sulfate => Adenylyl sulfate. 3'-Phosphoadenylyl sulfate + H2O <=> Adenylyl sulfate + Orthophosphate (R00508, EC 3.1.3.7). Catalysed by 3'(2'), 5'-bisphosphate nucleotidase: cysQ (E5E96_02970), cysQ (E5E96_10195).
* O-Succinyl-L-homoserine + Hydrogen sulfide => Succinate + L-Homocysteine. O-Succinyl-L-homoserine + Hydrogen sulfide <=> L-Homocysteine + Succinate (R01288, EC 2.5.1.48). Catalysed by cystathionine gamma-synthase: metB (E5E96_10220).
* Thiosulfate => Sulfite. Thiosulfate + Cyanide ion <=> Sulfite + Thiocyanate (R01931, EC 2.8.1.1). Catalysed by thiosulfate sulfurtransferase: glpE (E5E96_07725).
* Tetrathionate => Thiosulfate. Tetrathionate + 2 e- <=> 2 Thiosulfate (R10150). Catalysed by tetrathionate reductase subunit A: ttrA (E5E96_01945); tetrathionate reductase subunit B: E5E96_01955; tetrathionate reductase subunit C: E5E96_01950.
* Sulfur => Hydrogen sulfide. Hydrogen sulfide + NAD+ <=> Sulfur + NADH + H+ (R10419, EC 1.8.1.18). Catalysed by CoA-dependent NAD(P)H sulfur oxidoreductase: E5E96_06175.
* Sulfur => Hydrogen sulfide. Hydrogen sulfide + NADP+ <=> Sulfur + NADPH + H+ (R10438, EC 1.8.1.18). Catalysed by CoA-dependent NAD(P)H sulfur oxidoreductase: E5E96_06175.
* L-Homoserine => O-Succinyl-L-homoserine. Succinyl-CoA + L-Homoserine <=> CoA + O-Succinyl-L-homoserine (R01777, EC 2.3.1.46). Catalysed by homoserine O-succinyltransferase/O-acetyltransferase: metA (E5E96_09710).

Other genes on the map
* E5E96_10295: sulfate ABC transporter substrate-binding protein [K23163]
* cysT (E5E96_10305): (GenBank) sulfate ABC transporter permease subunit CysT [K02046]
* cysW (E5E96_10310): (GenBank) sulfate ABC transporter permease subunit CysW [K02047]
* E5E96_10315: sulfate ABC transporter ATP-binding protein [K02045; EC 7.3.2.3]

Modules complete in this genome
* Cysteine biosynthesis, serine => cysteine (M00021)
* Assimilatory sulfate reduction, sulfate => H2S (M00176)
* Sulfur reduction, sulfur => sulfide (M00986)
